One subsystem of SRR9275104.asm1 (Gibbons-Lab/2021_microbiome_course_data), a genome-scale metabolic model of an organism or community that the file does not name: 13 reactions and 13 genes.
The model file names no subsystems; reactions are grouped by the subsystem or pathway that their identifiers have in BiGG, VMH, KEGG or MetaCyc, so a group may be only a fragment of its pathway.

1. 3-sulfino-alanine transaminase (irreversible), EC 2.6.1.1
   3-Sulfino-L-alanine + 2-Oxoglutarate + H+ ⇌ 3-Sulfinopyruvate + L-Glutamate  (cytosol)
   Genes: k141_50_141

2. Alanyl aminopeptidase (cys-gly), EC 3.4.11.1, 3.4.11.2, 3.4.11.23, 3.4.13.-, 3.4.13.18
   Cys Gly + H2O → L-Cysteine + Glycine  (cytosol)
   Genes: k141_18_22 or k141_46_123

3. Cysteine Desulfhydrase, EC 4.4.1.1, 4.4.1.28, 4.4.1.8
   L-Cysteine + H2O → Hydrogen sulfide + Ammonium + Pyruvate  (cytosol)
   Genes: k141_23_20 or k141_30_103 or k141_30_120

4. Cysteine synthase, EC 2.5.1.47, 2.5.1.65
   O-Acetyl-L-serine + Hydrogen sulfide → Acetate + L-Cysteine + H+  (cytosol)
   Genes: k141_30_102 or k141_30_212

5. Cysteine desulfurase
   L-Cysteine ⇌ L-Alanine + Sulfur  (cytosol)
   Genes: k141_56_60

6. Cysteine transaminase, EC 2.6.1.1, 2.6.1.3
   2-Oxoglutarate + L-Cysteine → L-Glutamate + Mercaptopyruvate  (cytosol)
   Genes: k141_34_12 or k141_50_141

7. Cysteine synthase, EC 2.5.1.47, 2.5.1.65
   O-Acetyl-L-serine + Hydrogen sulfide → Acetate + L-Cysteine + H+  (cytosol)
   Genes: k141_30_102

8. ASPA2
   3-Sulfino-L-alanine + 2-Oxoglutarate + H+ → 3-Sulfinopyruvate + L-Glutamate  (cytosol)
   Genes: k141_50_141

9. Phosphoadenylyl-sulfate reductase (thioredoxin), EC 1.8.4.8
   3'-Phosphoadenylyl sulfate + Reduced thioredoxin → 2 H+ + Adenosine 3',5'-bisphosphate + Sulfite + Oxidized thioredoxin  (cytosol)
   Genes: k141_32_13

10. Serine O-acetyltransferase, EC 2.3.1.30
   Acetyl-CoA + L-Serine ⇌ O-Acetyl-L-serine + Coenzyme A  (cytosol)
   Genes: k141_27_6 or k141_46_167

11. Cysteine synthase  Thiosulfate, EC 2.5.1.47, 2.5.1.49, 4.2.99.8
   O-Acetyl-L-serine + Reduced thioredoxin + Thiosulfate → Acetate + L-Cysteine + H+ + Sulfite + Oxidized thioredoxin  (cytosol)
   Genes: k141_30_102 or k141_30_212

12. O-acetyl-L-serine sulfhydrylase, EC 2.5.1.47
   O-Acetyl-L-serine + Thiosulfate → Acetate + S-Sulfo-L-cysteine  (cytosol)
   Genes: k141_30_102 or k141_30_120

13. S-sulfo-L-cysteine sulfite lyase
   2 Reduced glutathione + S-Sulfo-L-cysteine → L-Cysteine + Oxidized glutathione + H+ + Sulfite  (cytosol)

Genes: k141_50_141, k141_30_102, k141_30_212, k141_18_22, k141_46_123, k141_23_20, k141_30_103, k141_30_120, k141_56_60, k141_34_12, k141_32_13, k141_27_6, k141_46_167

Subsystem: Cysteine Metabolism